One subsystem of Model_PtHT_1 (jdtibochab/sensitivityAnalysis), a genome-scale metabolic model of Phaeodactylum tricornutum CCAP 1055/1: 13 reactions.

Boundary reactions, cytosol, closed by default: Asn(-b1)GlcNAc(4-b1)GlcNAc(4-b1)Man[(6-a1)Man](3-a1)Man.
Boundary reactions, cytosol, leaves the system: Myo-Inositol hexakisphosphate; Thiamin triphosphate; Trehalose; 5'-deoxyribose; 5 Methyltetrahydropteroyltri L glutamate C25H36N8O12; Biomass: total; Nitrate; 3-(dimethylsulfonio)propanoate; Indole; Formate.
Boundary reactions, mitochondrion, leaves the system: 2-Methyl-3-oxopropanoate; Formaldehyde.

Subsystem: Intracellular demand